Pathway: Microbial metabolism in diverse environments - Klebsiella variicola DX120E (part 1 of 3)
KEGG pathway kvd01120
Organism: Klebsiella variicola DX120E (Prokaryotes > Bacteria > Enterobacteria > Klebsiella)
Projected from a reference pathway through KEGG orthologs, so not all of it need apply to this organism.
Class: Pathway map

Pentose phosphate pathway (Pentose phosphate cycle) (module M00004, complete in this genome)
(1) beta-D-Glucose 6-phosphate <=> D-Glucono-1,5-lactone 6-phosphate. beta-D-Glucose 6-phosphate + NADP+ <=> D-Glucono-1,5-lactone 6-phosphate + NADPH + H+ (R02736, EC 1.1.1.363, 1.1.1.49). Catalysed by glucose-6-phosphate 1-dehydrogenase: KR75_25165. Alternatively: beta-D-Glucose 6-phosphate + NAD+ <=> D-Glucono-1,5-lactone 6-phosphate + NADH + H+ (R10907, EC 1.1.1.363). Catalysed by glucose-6-phosphate 1-dehydrogenase: KR75_25165.
(2) D-Glucono-1,5-lactone 6-phosphate <=> 6-Phospho-D-gluconate. D-Glucono-1,5-lactone 6-phosphate + H2O <=> 6-Phospho-D-gluconate (R02035, EC 3.1.1.31). Catalysed by 6-phosphogluconolactonase: KR75_10735, KR75_15810.
(3) 6-Phospho-D-gluconate <=> D-Ribulose 5-phosphate. 6-Phospho-D-gluconate + NADP+ <=> D-Ribulose 5-phosphate + CO2 + NADPH + H+ (R01528, EC 1.1.1.44). Catalysed by 6-phosphogluconate dehydrogenase: KR75_26340. Alternatively: 6-Phospho-D-gluconate + NAD+ <=> D-Ribulose 5-phosphate + CO2 + NADH + H+ (R10221, EC 1.1.1.343). Catalysed by 6-phosphogluconate dehydrogenase: KR75_26340.
(4) D-Ribulose 5-phosphate <=> D-Xylulose 5-phosphate (R01529, EC 5.1.3.1). Catalysed by ribulose-phosphate 3-epimerase: KR75_06335.
(5) From the product of step 3: D-Ribulose 5-phosphate <=> D-Ribose 5-phosphate. D-Ribose 5-phosphate <=> D-Ribulose 5-phosphate (R01056, EC 5.3.1.6). Catalysed by ribose 5-phosphate isomerase A: KR75_04360.
(6) D-Ribose 5-phosphate + D-Xylulose 5-phosphate <=> Sedoheptulose 7-phosphate + D-Glyceraldehyde 3-phosphate. Sedoheptulose 7-phosphate + D-Glyceraldehyde 3-phosphate <=> D-Ribose 5-phosphate + D-Xylulose 5-phosphate (R01641, EC 2.2.1.1). Catalysed by transketolase: KR75_01555, KR75_04400, KR75_14910, KR75_14915, KR75_16080, KR75_16085.
(7) Sedoheptulose 7-phosphate + D-Glyceraldehyde 3-phosphate <=> D-Erythrose 4-phosphate + D-Fructose 6-phosphate (R08575, EC 2.2.1.2). Catalysed by transaldolase: KR75_01550, KR75_11845.
(8) D-Erythrose 4-phosphate + D-Xylulose 5-phosphate <=> D-Fructose 6-phosphate + D-Glyceraldehyde 3-phosphate. D-Fructose 6-phosphate + D-Glyceraldehyde 3-phosphate <=> D-Erythrose 4-phosphate + D-Xylulose 5-phosphate (R01067, EC 2.2.1.1). Catalysed by transketolase: KR75_01555, KR75_04400, KR75_14910, KR75_14915, KR75_16080, KR75_16085.
(9) D-Fructose 6-phosphate <=> alpha-D-Glucose 6-phosphate. alpha-D-Glucose 6-phosphate <=> D-Fructose 6-phosphate (R13199, EC 5.3.1.9). Catalysed by glucose-6-phosphate isomerase: KR75_09605.
(10) alpha-D-Glucose 6-phosphate <=> beta-D-Glucose 6-phosphate (R02739, EC 5.1.3.15, 5.3.1.9). Catalysed by glucose-6-phosphate 1-epimerase: KR75_18550; glucose-6-phosphate isomerase: KR75_09605.

Phenylacetate degradation, phenylaxetate => acetyl-CoA/succinyl-CoA (module M00878, complete in this genome)
(1) Phenylacetic acid <=> Phenylacetyl-CoA. ATP + Phenylacetic acid + CoA <=> AMP + Diphosphate + Phenylacetyl-CoA (R02539, EC 6.2.1.30). Catalysed by phenylacetate-CoA ligase: KR75_19725.
(2) Phenylacetyl-CoA <=> 2-(1,2-Epoxy-1,2-dihydrophenyl)acetyl-CoA. Phenylacetyl-CoA + Oxygen + NADPH + H+ <=> 2-(1,2-Epoxy-1,2-dihydrophenyl)acetyl-CoA + H2O + NADP+ (R09838, EC 1.14.13.149). Catalysed by ring-1,2-phenylacetyl-CoA epoxidase subunit PaaA: KR75_19675; ring-1,2-phenylacetyl-CoA epoxidase subunit PaaB: KR75_19680; ring-1,2-phenylacetyl-CoA epoxidase subunit PaaC: KR75_19685; ring-1,2-phenylacetyl-CoA epoxidase subunit PaaD: KR75_19690; ring-1,2-phenylacetyl-CoA epoxidase subunit PaaE: KR75_19695.
(3) 2-(1,2-Epoxy-1,2-dihydrophenyl)acetyl-CoA <=> 2-Oxepin-2(3H)-ylideneacetyl-CoA (R09837, EC 5.3.3.18). Catalysed by 2-(1,2-epoxy-1,2-dihydrophenyl)acetyl-CoA isomerase: KR75_19705.
(4) 2-Oxepin-2(3H)-ylideneacetyl-CoA <=> 3-Oxo-5,6-dehydrosuberyl-CoA semialdehyde. 2-Oxepin-2(3H)-ylideneacetyl-CoA + H2O <=> 3-Oxo-5,6-dehydrosuberyl-CoA semialdehyde (R09836, EC 3.3.2.12). Catalysed by oxepin-CoA hydrolase / 3-oxo-5,6-dehydrosuberyl-CoA semialdehyde dehydrogenase: KR75_19670.
(5) 3-Oxo-5,6-dehydrosuberyl-CoA semialdehyde <=> 3-Oxo-5,6-dehydrosuberyl-CoA. 3-Oxo-5,6-dehydrosuberyl-CoA semialdehyde + NADP+ + H2O <=> 3-Oxo-5,6-dehydrosuberyl-CoA + NADPH + H+ (R09820, EC 1.2.1.91). Catalysed by oxepin-CoA hydrolase / 3-oxo-5,6-dehydrosuberyl-CoA semialdehyde dehydrogenase: KR75_19670.
(6) 3-Oxo-5,6-dehydrosuberyl-CoA <=> 5-Carboxy-2-pentenoyl-CoA. 3-Oxo-5,6-dehydrosuberyl-CoA + CoA <=> 5-Carboxy-2-pentenoyl-CoA + Acetyl-CoA (R09839, EC 2.3.1.223). Catalysed by 3-oxo-5,6-didehydrosuberyl-CoA/3-oxoadipyl-CoA thiolase: KR75_19720; 2-(1,2-epoxy-1,2-dihydrophenyl)acetyl-CoA isomerase: KR75_19705.
(7) 5-Carboxy-2-pentenoyl-CoA <=> (3S)-3-Hydroxyadipyl-CoA. 5-Carboxy-2-pentenoyl-CoA + H2O <=> (3S)-3-Hydroxyadipyl-CoA (R06942, EC 4.2.1.17). Catalysed by enoyl-CoA hydratase: KR75_19700; 3-hydroxyacyl-CoA dehydrogenase / enoyl-CoA hydratase / 3-hydroxybutyryl-CoA epimerase: KR75_01160; 3-hydroxyacyl-CoA dehydrogenase / enoyl-CoA hydratase / 3-hydroxybutyryl-CoA epimerase / enoyl-CoA isomerase: KR75_09235.
(8) (3S)-3-Hydroxyadipyl-CoA <=> 3-Oxoadipyl-CoA. (3S)-3-Hydroxyadipyl-CoA + NAD+ <=> 3-Oxoadipyl-CoA + NADH + H+ (R06941, EC 1.1.1.157, 1.1.1.35). Catalysed by 3-hydroxybutyryl-CoA dehydrogenase: KR75_19710, KR75_23140; 3-hydroxyacyl-CoA dehydrogenase / enoyl-CoA hydratase / 3-hydroxybutyryl-CoA epimerase: KR75_01160; 3-hydroxyacyl-CoA dehydrogenase / enoyl-CoA hydratase / 3-hydroxybutyryl-CoA epimerase / enoyl-CoA isomerase: KR75_09235.
(9) 3-Oxoadipyl-CoA <=> Succinyl-CoA. Succinyl-CoA + Acetyl-CoA <=> CoA + 3-Oxoadipyl-CoA (R00829, EC 2.3.1.16, 2.3.1.174). Catalysed by acetyl-CoA acyltransferase: fadI (KR75_01165), fadA (KR75_09230); 3-oxo-5,6-didehydrosuberyl-CoA/3-oxoadipyl-CoA thiolase: KR75_19720; 3-oxoadipyl-CoA thiolase: KR75_20080.

Benzoate degradation, benzoate => catechol / methylbenzoate => methylcatechol (module M00551, complete in this genome)
(1) Benzoate <=> (1R,6S)-1,6-Dihydroxycyclohexa-2,4-diene-1-carboxylate. Benzoate + NADH + H+ + Oxygen <=> (1R,6S)-1,6-Dihydroxycyclohexa-2,4-diene-1-carboxylate + NAD+ (R05621, EC 1.14.12.10). Catalysed by benzoate/toluate 1,2-dioxygenase subunit alpha: KR75_22160; benzoate/toluate 1,2-dioxygenase subunit beta: KR75_22155; benzoate/toluate 1,2-dioxygenase reductase component: KR75_22150.
(2) (1R,6S)-1,6-Dihydroxycyclohexa-2,4-diene-1-carboxylate <=> Catechol. (1R,6S)-1,6-Dihydroxycyclohexa-2,4-diene-1-carboxylate + NAD+ <=> Catechol + NADH + CO2 + H+ (R00813, EC 1.3.1.25). Catalysed by dihydroxycyclohexadiene carboxylate dehydrogenase: benD (KR75_22145).
(3) New starting compound: Toluate <=> cis-1,2-Dihydroxy-4-methylcyclohexa-3,5-diene-1-carboxylate. Toluate + Oxygen + NADH + H+ <=> cis-1,2-Dihydroxy-4-methylcyclohexa-3,5-diene-1-carboxylate + NAD+ (R05290, EC 1.14.12.-). Catalysed by benzoate/toluate 1,2-dioxygenase subunit alpha: KR75_22160; benzoate/toluate 1,2-dioxygenase subunit beta: KR75_22155; benzoate/toluate 1,2-dioxygenase reductase component: KR75_22150.
(4) cis-1,2-Dihydroxy-4-methylcyclohexa-3,5-diene-1-carboxylate <=> 4-Methylcatechol. cis-1,2-Dihydroxy-4-methylcyclohexa-3,5-diene-1-carboxylate + NAD+ <=> 4-Methylcatechol + CO2 + NADH + H+ (R05292, EC 1.3.1.67). Catalysed by dihydroxycyclohexadiene carboxylate dehydrogenase: benD.
(5) New starting compound: o-Toluate <=> 1,2-Dihydroxy-6-methylcyclohexa-3,5-dienecarboxylate. o-Toluate + Oxygen + NADH + H+ <=> 1,2-Dihydroxy-6-methylcyclohexa-3,5-dienecarboxylate + NAD+ (R05428, EC 1.14.12.-). Catalysed by benzoate/toluate 1,2-dioxygenase subunit alpha: KR75_22160; benzoate/toluate 1,2-dioxygenase subunit beta: KR75_22155; benzoate/toluate 1,2-dioxygenase reductase component: KR75_22150.
(6) 1,2-Dihydroxy-6-methylcyclohexa-3,5-dienecarboxylate <=> 2,3-Dihydroxytoluene. 1,2-Dihydroxy-6-methylcyclohexa-3,5-dienecarboxylate + NAD+ <=> 2,3-Dihydroxytoluene + NADH + CO2 + H+ (R05314, EC 1.3.1.68). Catalysed by dihydroxycyclohexadiene carboxylate dehydrogenase: benD.
(7) New starting compound: m-Methylbenzoate <=> 1,6-Dihydroxy-5-methylcyclohexa-2,4-dienecarboxylate. m-Methylbenzoate + NADH + Oxygen + H+ <=> 1,6-Dihydroxy-5-methylcyclohexa-2,4-dienecarboxylate + NAD+ (R05665, EC 1.14.12.-). Catalysed by benzoate/toluate 1,2-dioxygenase subunit alpha: KR75_22160; benzoate/toluate 1,2-dioxygenase subunit beta: KR75_22155; benzoate/toluate 1,2-dioxygenase reductase component: KR75_22150.
(8) 1,6-Dihydroxy-5-methylcyclohexa-2,4-dienecarboxylate <=> 2,3-Dihydroxytoluene. 1,6-Dihydroxy-5-methylcyclohexa-2,4-dienecarboxylate + NAD+ <=> 2,3-Dihydroxytoluene + CO2 + NADH + H+ (R05309, EC 1.3.1.-). Catalysed by dihydroxycyclohexadiene carboxylate dehydrogenase: benD.

Lysine degradation, bacteria, L-lysine => succinate (module M00956, complete in this genome)
(1) L-Lysine <=> Cadaverine. L-Lysine <=> Cadaverine + CO2 (R00462, EC 4.1.1.18). Catalysed by lysine decarboxylase: KR75_12790, KR75_14335.
(2) Cadaverine <=> 5-Aminopentanal. Cadaverine + 2-Oxoglutarate <=> 5-Aminopentanal + L-Glutamate (R12214, EC 2.6.1.82). Catalysed by putrescine aminotransferase: KR75_05020.
(3) 5-Aminopentanal <=> 5-Aminopentanoate. 5-Aminopentanal + NAD+ + H2O <=> 5-Aminopentanoate + NADH + H+ (R12215, EC 1.2.1.19). Catalysed by aminobutyraldehyde dehydrogenase: KR75_22425.
(4) 5-Aminopentanoate <=> 5-Oxopentanoate. 5-Aminopentanoate + 2-Oxoglutarate <=> 5-Oxopentanoate + L-Glutamate (R02274, EC 2.6.1.48). Catalysed by 4-aminobutyrate aminotransferase / (S)-3-amino-2-methylpropionate transaminase / 5-aminovalerate transaminase: KR75_13085.
(5) 5-Oxopentanoate <=> Glutarate. 5-Oxopentanoate + NAD+ + H2O <=> Glutarate + NADH + H+ (R02401, EC 1.2.1.20). Catalysed by succinate-semialdehyde dehydrogenase / glutarate-semialdehyde dehydrogenase: KR75_11360, KR75_13090, gabD (KR75_17230).
(6) Glutarate + 2-Oxoglutarate <=> (S)-2-Hydroxyglutarate + Succinate. Glutarate + 2-Oxoglutarate + Oxygen <=> (S)-2-Hydroxyglutarate + Succinate + CO2 (R12216, EC 1.14.11.64). Catalysed by glutarate dioxygenase: KR75_13100.
(7) (S)-2-Hydroxyglutarate <=> 2-Oxoglutarate. (S)-2-Hydroxyglutarate + Quinone <=> 2-Oxoglutarate + Hydroquinone (R12217, EC 1.1.5.13). Catalysed by (S)-2-hydroxyglutarate dehydrogenase: KR75_13095.

Trans-cinnamate degradation, trans-cinnamate => acetyl-CoA (module M00545, complete in this genome)
(1) trans-Cinnamate <=> cis-3-(3-Carboxyethenyl)-3,5-cyclohexadiene-1,2-diol. Reaction R06783. No gene is listed for this step.
(2) cis-3-(3-Carboxyethenyl)-3,5-cyclohexadiene-1,2-diol <=> trans-2,3-Dihydroxycinnamate. Reaction R06785. No gene is listed for this step.
(3) From the substrate of step 1: trans-Cinnamate => trans-3-Hydroxycinnamate. Reaction R06781. No gene is listed for this step.
(4) trans-3-Hydroxycinnamate <=> trans-2,3-Dihydroxycinnamate. trans-3-Hydroxycinnamate + Oxygen + NADH + H+ <=> trans-2,3-Dihydroxycinnamate + H2O + NAD+ (R06787, EC 1.14.13.127). Catalysed by 3-(3-hydroxy-phenyl)propionate hydroxylase: mhpA (KR75_23585).
(5) trans-2,3-Dihydroxycinnamate <=> 2-Hydroxy-6-ketononatrienedioate. trans-2,3-Dihydroxycinnamate + Oxygen <=> 2-Hydroxy-6-ketononatrienedioate (R06788, EC 1.13.11.16). Catalysed by 2,3-dihydroxyphenylpropionate 1,2-dioxygenase: mhpB (KR75_23580).
(6) 2-Hydroxy-6-ketononatrienedioate <=> 2-Hydroxy-2,4-pentadienoate. 2-Hydroxy-6-ketononatrienedioate + H2O <=> 2-Hydroxy-2,4-pentadienoate + Fumarate (R06789, EC 3.7.1.14). Catalysed by 2-hydroxy-6-oxonona-2,4-dienedioate hydrolase: KR75_23575.
(7) 2-Hydroxy-2,4-pentadienoate <=> 4-Hydroxy-2-oxopentanoate. 2-Hydroxy-2,4-pentadienoate + H2O <=> 4-Hydroxy-2-oxopentanoate (R02601, EC 4.2.1.80). Catalysed by 2-keto-4-pentenoate hydratase: KR75_23570.
(8) 4-Hydroxy-2-oxopentanoate <=> Acetaldehyde. Acetaldehyde + Pyruvate <=> 4-Hydroxy-2-oxopentanoate (R00750, EC 4.1.3.39). Catalysed by 4-hydroxy 2-oxovalerate aldolase: KR75_23560.
(9) Acetaldehyde <=> Acetyl-CoA. Acetaldehyde + CoA + NAD+ <=> Acetyl-CoA + NADH + H+ (R00228, EC 1.2.1.10). Catalysed by aldehyde dehydrogenase: KR75_01505; acetaldehyde dehydrogenase / alcohol dehydrogenase: KR75_24355; acetaldehyde dehydrogenase: KR75_23565.

Homoprotocatechuate degradation, homoprotocatechuate => 2-oxohept-3-enedioate (module M00533, complete in this genome)
(1) 3,4-Dihydroxyphenylacetate <=> 2-Hydroxy-5-carboxymethylmuconate semialdehyde. 3,4-Dihydroxyphenylacetate + Oxygen <=> 2-Hydroxy-5-carboxymethylmuconate semialdehyde (R03303, EC 1.13.11.15). Catalysed by 3,4-dihydroxyphenylacetate 2,3-dioxygenase: KR75_11435.
(2) 2-Hydroxy-5-carboxymethylmuconate semialdehyde <=> 5-Carboxymethyl-2-hydroxymuconate. 2-Hydroxy-5-carboxymethylmuconate semialdehyde + NAD+ + H2O <=> 5-Carboxymethyl-2-hydroxymuconate + NADH + H+ (R04418, EC 1.2.1.60). Catalysed by 5-carboxymethyl-2-hydroxymuconic-semialdehyde dehydrogenase: KR75_11440.
(3) 5-Carboxymethyl-2-hydroxymuconate <=> 5-Carboxy-2-oxohept-3-enedioate (R04379, EC 5.3.3.10). Catalysed by 5-carboxymethyl-2-hydroxymuconate isomerase: KR75_11430.
(4) 5-Carboxy-2-oxohept-3-enedioate <=> 2-Hydroxyhepta-2,4-dienedioate. 5-Carboxy-2-oxohept-3-enedioate <=> 2-Hydroxyhepta-2,4-dienedioate + CO2 (R04380, EC 4.1.1.68). Catalysed by 5-oxopent-3-ene-1,2,5-tricarboxylate decarboxylase / 2-hydroxyhepta-2,4-diene-1,7-dioate isomerase: KR75_11445, KR75_11450.
(5) 2-Hydroxyhepta-2,4-dienedioate <=> 2-Oxohept-3-enedioate. 2-Oxohept-3-enedioate <=> 2-Hydroxyhepta-2,4-dienedioate (R04134, EC 5.3.3.-). Catalysed by 5-oxopent-3-ene-1,2,5-tricarboxylate decarboxylase / 2-hydroxyhepta-2,4-diene-1,7-dioate isomerase: KR75_11445, KR75_11450.

Ascorbate degradation, ascorbate => D-xylulose-5P (module M00550, complete in this genome)
(1) Ascorbate <=> L-Ascorbate 6-phosphate. Protein N(pi)-phospho-L-histidine + Ascorbate <=> Protein histidine + L-Ascorbate 6-phosphate (R07671, EC 2.7.1.194). Catalysed by ascorbate PTS system EIIA or EIIAB component: KR75_08510, KR75_10455, KR75_13585, cmtB (KR75_21400); ascorbate PTS system EIIB component: KR75_08490, KR75_10450, KR75_13580, KR75_21395; ascorbate PTS system EIIC component: KR75_08495, KR75_10445, KR75_13575, KR75_21390.
(2) L-Ascorbate 6-phosphate <=> 3-Dehydro-L-gulonate 6-phosphate. L-Ascorbate 6-phosphate + H2O <=> 3-Dehydro-L-gulonate 6-phosphate (R07677, EC 3.1.1.-). Catalysed by L-ascorbate 6-phosphate lactonase: KR75_10440.
(3) 3-Dehydro-L-gulonate 6-phosphate <=> L-Xylulose 5-phosphate. 3-Dehydro-L-gulonate 6-phosphate + H+ <=> L-Xylulose 5-phosphate + CO2 (R07125, EC 4.1.1.85). Catalysed by 3-dehydro-L-gulonate-6-phosphate decarboxylase: sgbH (KR75_07280), ulaD (KR75_10460).
(4) L-Xylulose 5-phosphate <=> L-Ribulose 5-phosphate. L-Ribulose 5-phosphate <=> L-Xylulose 5-phosphate (R03244, EC 5.1.3.22). Catalysed by L-ribulose-5-phosphate 3-epimerase: KR75_07285, KR75_10465.
(5) L-Ribulose 5-phosphate <=> D-Xylulose 5-phosphate (R05850, EC 5.1.3.4). Catalysed by L-ribulose-5-phosphate 4-epimerase: KR75_07290, KR75_10470, KR75_12085.

Galacturonate degradation, bacteria, galacturonate => pyruvate + glyceraldehyde-3P (module M00631, complete in this genome)
(1) D-Galacturonate <=> D-Tagaturonate (R01983, EC 5.3.1.12). Catalysed by glucuronate isomerase: KR75_05120.
(2) D-Tagaturonate <=> D-Altronate. D-Altronate + NAD+ <=> D-Tagaturonate + NADH + H+ (R02555, EC 1.1.1.58). Catalysed by tagaturonate reductase: KR75_11530, KR75_20705.
(3) D-Altronate <=> 2-Dehydro-3-deoxy-D-gluconate. D-Altronate <=> 2-Dehydro-3-deoxy-D-gluconate + H2O (R01540, EC 4.2.1.7). Catalysed by altronate hydrolase: KR75_05115.
(4) 2-Dehydro-3-deoxy-D-gluconate <=> 2-Dehydro-3-deoxy-6-phospho-D-gluconate. ATP + 2-Dehydro-3-deoxy-D-gluconate <=> ADP + 2-Dehydro-3-deoxy-6-phospho-D-gluconate (R01541, EC 2.7.1.45). Catalysed by 2-dehydro-3-deoxygluconokinase: KR75_06940, KR75_07125.
(5) 2-Dehydro-3-deoxy-6-phospho-D-gluconate <=> Pyruvate + D-Glyceraldehyde 3-phosphate. 2-Dehydro-3-deoxy-6-phospho-D-gluconate <=> D-Glyceraldehyde 3-phosphate + Pyruvate (R05605, EC 4.1.2.14). Catalysed by 2-dehydro-3-deoxyphosphogluconate aldolase / (4S)-4-hydroxy-2-oxoglutarate aldolase: KR75_25155.

Assimilatory sulfate reduction, sulfate => H2S (module M00176, complete in this genome)
(1) Sulfate <=> Adenylyl sulfate. ATP + Sulfate <=> Diphosphate + Adenylyl sulfate (R00529, EC 2.7.7.4). Catalysed by sulfate adenylyltransferase subunit 1: KR75_03195; sulfate adenylyltransferase subunit 2: KR75_03200.
(2) Adenylyl sulfate <=> 3'-Phosphoadenylyl sulfate. ATP + Adenylyl sulfate <=> ADP + 3'-Phosphoadenylyl sulfate (R00509, EC 2.7.1.25). Catalysed by adenylylsulfate kinase: KR75_03190.
(3) 3'-Phosphoadenylyl sulfate <=> Sulfite. Thioredoxin + 3'-Phosphoadenylyl sulfate <=> Thioredoxin disulfide + Sulfite + Adenosine 3',5'-bisphosphate (R02021, EC 1.8.4.8). Catalysed by phosphoadenosine phosphosulfate reductase: KR75_03215.
(4) Sulfite <=> Hydrogen sulfide. Hydrogen sulfide + 3 NADP+ + 3 H2O <=> Sulfite + 3 NADPH + 3 H+ (R00858, EC 1.8.1.2). Catalysed by sulfite reductase (NADPH) flavoprotein alpha-component: KR75_03225; sulfite reductase (NADPH) hemoprotein beta-component: KR75_03220, KR75_13155.

Catechol ortho-cleavage, catechol => 3-oxoadipate (module M00568, complete in this genome)
(1) Catechol <=> cis,cis-Muconate. Catechol + Oxygen <=> cis,cis-Muconate (R00817, EC 1.13.11.1). Catalysed by catechol 1,2-dioxygenase: KR75_22165.
(2) cis,cis-Muconate <=> (S)-5-Oxo-2,5-dihydrofuran-2-acetate (R06989, EC 5.5.1.1). Catalysed by muconate cycloisomerase: KR75_22175.
(3) (S)-5-Oxo-2,5-dihydrofuran-2-acetate <=> 2-Oxo-2,3-dihydrofuran-5-acetate (R06990, EC 5.3.3.4). Catalysed by muconolactone D-isomerase: KR75_22170.
(4) 2-Oxo-2,3-dihydrofuran-5-acetate <=> 3-Oxoadipate. 2-Oxo-2,3-dihydrofuran-5-acetate + H2O <=> 3-Oxoadipate (R02991, EC 3.1.1.24). Catalysed by 3-oxoadipate enol-lactonase: KR75_20090.

Assimilatory nitrate reduction, nitrate => ammonia (module M00531, complete in this genome)
(1) Nitrate <=> Nitrite. Nitrite + Acceptor + H2O <=> Nitrate + Reduced acceptor (R00798, EC 1.7.99.-). Catalysed by nitrate reductase / nitrite oxidoreductase, alpha subunit: KR75_24430; nitrate reductase / nitrite oxidoreductase, beta subunit: KR75_24425; assimilatory nitrate reductase catalytic subunit: KR75_24455; nitrate reductase gamma subunit: KR75_24415.
(2) Nitrite <=> Ammonia. Ammonia + 3 NAD+ + 2 H2O <=> Nitrite + 3 NADH + 3 H+ (R00787, EC 1.7.1.15, 1.7.1.4). Catalysed by nitrite reductase [NAD(P)H]: KR75_24460; nitrite reductase (NADH) large subunit: KR75_06310; nitrite reductase (NADH) small subunit: nirD (KR75_06315). Alternatively: Ammonia + 3 NADP+ + 2 H2O <=> Nitrite + 3 NADPH + 3 H+ (R00789, EC 1.7.1.4). Catalysed by nitrite reductase [NAD(P)H]: KR75_24460.

Phosphate acetyltransferase-acetate kinase pathway, acetyl-CoA => acetate (module M00579, complete in this genome)
(1) Acetyl-CoA <=> Acetyl phosphate. Acetyl-CoA + Orthophosphate <=> CoA + Acetyl phosphate (R00230, EC 2.3.1.8). Catalysed by phosphate acetyltransferase: KR75_00960.
(2) Acetyl phosphate <=> Acetate. ATP + Acetate <=> ADP + Acetyl phosphate (R00315, EC 2.7.2.1). Catalysed by acetate kinase: KR75_00955.

CAM (Crassulacean acid metabolism), dark (module M00168, complete in this genome)
(1) Phosphoenolpyruvate + CO2 <=> Oxaloacetate. Orthophosphate + Oxaloacetate <=> H2O + Phosphoenolpyruvate + CO2 (R00345, EC 4.1.1.31). Catalysed by phosphoenolpyruvate carboxylase: KR75_08750.
(2) Oxaloacetate <=> (S)-Malate. (S)-Malate + NAD+ <=> Oxaloacetate + NADH + H+ (R00342, EC 1.1.1.37). Catalysed by malate dehydrogenase: KR75_05760.

Reductive citrate cycle (Arnon-Buchanan cycle) (module M00173, partly present)
(1) Acetyl-CoA <=> Pyruvate. 2 Reduced ferredoxin + Acetyl-CoA + CO2 + 2 H+ <=> 2 Oxidized ferredoxin + Pyruvate + CoA (R01196, EC 1.2.7.1). Catalysed by pyruvate-ferredoxin/flavodoxin oxidoreductase: KR75_19550, KR75_26115. Alternatively: Pyruvate + CoA + Oxidized flavodoxin <=> Acetyl-CoA + CO2 + Reduced flavodoxin (R10866, EC 1.2.8.1). Catalysed by pyruvate-ferredoxin/flavodoxin oxidoreductase: KR75_19550, KR75_26115.
(2) Pyruvate <=> Phosphoenolpyruvate. ATP + Pyruvate + H2O <=> AMP + Phosphoenolpyruvate + Orthophosphate (R00199, EC 2.7.9.2). Catalysed by pyruvate, water dikinase: KR75_24150.
(3) Phosphoenolpyruvate <=> Oxaloacetate. Reaction R00345 (KR75_08750), as in step 1 of module M00168.
(4) Oxaloacetate <=> (S)-Malate. Reaction R00342 (KR75_05760), as in step 2 of module M00168.
(5) (S)-Malate <=> Fumarate. (S)-Malate <=> Fumarate + H2O (R01082, EC 4.2.1.2). Catalysed by fumarate hydratase D: KR75_23635; fumarate hydratase, class I: KR75_19950, KR75_20105; fumarate hydratase, class II: KR75_19955.
(6) Fumarate <=> Succinate. Quinone + Succinate <=> Hydroquinone + Fumarate (R02164, EC 1.3.5.1). Catalysed by succinate dehydrogenase flavoprotein subunit: KR75_15600; succinate dehydrogenase iron-sulfur subunit: KR75_15605; succinate dehydrogenase cytochrome b subunit: sdhC (KR75_15590); succinate dehydrogenase membrane anchor subunit: KR75_15595; succinate dehydrogenase flavoprotein subunit: KR75_10280; succinate dehydrogenase iron-sulfur subunit: KR75_10275; succinate dehydrogenase subunit C: KR75_10270; succinate dehydrogenase subunit D: KR75_10265.
(7) Succinate <=> Succinyl-CoA. ATP + Succinate + CoA <=> ADP + Orthophosphate + Succinyl-CoA (R00405, EC 6.2.1.5). Catalysed by succinyl-CoA synthetase alpha subunit: KR75_15625; succinyl-CoA synthetase beta subunit: KR75_15620.
(8) Succinyl-CoA <=> 2-Oxoglutarate. Reaction R01197. No gene is listed for this step.
(9) 2-Oxoglutarate <=> Isocitrate. Isocitrate + NADP+ <=> 2-Oxoglutarate + CO2 + NADPH + H+ (R00267, EC 1.1.1.42). Catalysed by isocitrate dehydrogenase: KR75_17855.
(10) Isocitrate <=> cis-Aconitate. Isocitrate <=> cis-Aconitate + H2O (R01900, EC 4.2.1.3). Catalysed by aconitate hydratase: KR75_18945; aconitate hydratase 2 / 2-methylisocitrate dehydratase: KR75_12410.
(11) cis-Aconitate <=> Citrate. Citrate <=> cis-Aconitate + H2O (R01325, EC 4.2.1.3). Catalysed by aconitate hydratase: KR75_18945; aconitate hydratase 2 / 2-methylisocitrate dehydratase: KR75_12410.
(12) Citrate <=> (3S)-Citryl-CoA. Reaction R01322. No gene is listed for this step.
(13) (3S)-Citryl-CoA <=> Oxaloacetate + Acetyl-CoA. Reaction R00354. No gene is listed for this step.

Reductive pentose phosphate cycle (Calvin cycle) (module M00165, partly present)
(1) CO2 + D-Ribulose 1,5-bisphosphate <=> 3-Phospho-D-glycerate. Reaction R00024. No gene is listed for this step.
(2) 3-Phospho-D-glycerate <=> 3-Phospho-D-glyceroyl phosphate. ATP + 3-Phospho-D-glycerate <=> ADP + 3-Phospho-D-glyceroyl phosphate (R01512, EC 2.7.2.3). Catalysed by phosphoglycerate kinase: KR75_04390.
(3) 3-Phospho-D-glyceroyl phosphate <=> D-Glyceraldehyde 3-phosphate. D-Glyceraldehyde 3-phosphate + Orthophosphate + NAD+ <=> 3-Phospho-D-glyceroyl phosphate + NADH + H+ (R01061, EC 1.2.1.12). Catalysed by glyceraldehyde 3-phosphate dehydrogenase (phosphorylating): KR75_18555, KR75_19880.
(4) D-Glyceraldehyde 3-phosphate <=> Glycerone phosphate (R01015, EC 5.3.1.1). Catalysed by triosephosphate isomerase (TIM): KR75_07645.
(5) D-Glyceraldehyde 3-phosphate + Glycerone phosphate <=> D-Fructose 1,6-bisphosphate. D-Fructose 1,6-bisphosphate <=> Glycerone phosphate + D-Glyceraldehyde 3-phosphate (R01068, EC 4.1.2.13). Catalysed by fructose-bisphosphate aldolase, class II: KR75_04385, KR75_08500, KR75_13565; fructose-bisphosphate aldolase, class I: KR75_00190.
(6) D-Fructose 1,6-bisphosphate <=> D-Fructose 6-phosphate. D-Fructose 1,6-bisphosphate + H2O <=> D-Fructose 6-phosphate + Orthophosphate (R00762, EC 3.1.3.11). Catalysed by fructose-1,6-bisphosphatase II: KR75_07625; fructose-1,6-bisphosphatase I: KR75_10660.
(7) D-Fructose 6-phosphate + D-Glyceraldehyde 3-phosphate <=> D-Erythrose 4-phosphate + D-Xylulose 5-phosphate. Reaction R01067 (KR75_01555, KR75_04400, KR75_14910, KR75_14915, KR75_16080, KR75_16085), as in step 8 of module M00004.
(8) D-Erythrose 4-phosphate + Glycerone phosphate <=> Sedoheptulose 1,7-bisphosphate. Sedoheptulose 1,7-bisphosphate <=> Glycerone phosphate + D-Erythrose 4-phosphate (R01829, EC 4.1.2.13). Catalysed by fructose-bisphosphate aldolase, class II: KR75_04385, KR75_08500, KR75_13565; fructose-bisphosphate aldolase, class I: KR75_00190.
(9) From the product of step 7: D-Erythrose 4-phosphate + D-Fructose 6-phosphate <=> Sedoheptulose 7-phosphate + D-Glyceraldehyde 3-phosphate. Reaction R08575 (KR75_01550, KR75_11845), as in step 7 of module M00004.
(10) From the product of step 8: Sedoheptulose 1,7-bisphosphate <=> Sedoheptulose 7-phosphate. Reaction R01845. No gene is listed for this step.
(11) Sedoheptulose 7-phosphate + D-Glyceraldehyde 3-phosphate <=> D-Ribose 5-phosphate + D-Xylulose 5-phosphate. Reaction R01641 (KR75_01555, KR75_04400, KR75_14910, KR75_14915, KR75_16080, KR75_16085), as in step 6 of module M00004.
(12) D-Ribose 5-phosphate <=> D-Ribulose 5-phosphate. Reaction R01056 (KR75_04360), as in step 5 of module M00004.
(13) From the product of step 11: D-Xylulose 5-phosphate <=> D-Ribulose 5-phosphate. Reaction R01529 (KR75_06335), as in step 4 of module M00004.
(14) D-Ribulose 5-phosphate <=> D-Ribulose 1,5-bisphosphate. Reaction R01523. No gene is listed for this step.

Lysine degradation, bacteria, L-lysine => glutarate => succinate/acetyl-CoA (module M00957, partly present)
(1) L-Lysine <=> 5-Aminopentanamide. Reaction R00449. No gene is listed for this step.
(2) 5-Aminopentanamide <=> 5-Aminopentanoate. Reaction R02273. No gene is listed for this step.
(3) 5-Aminopentanoate <=> 5-Oxopentanoate. Reaction R02274 (KR75_13085), as in step 4 of module M00956.
(4) 5-Oxopentanoate <=> Glutarate. Reaction R02401 (KR75_11360, KR75_13090, gabD), as in step 5 of module M00956.
(5) Glutarate + 2-Oxoglutarate <=> (S)-2-Hydroxyglutarate + Succinate. Reaction R12216 (KR75_13100), as in step 6 of module M00956.
(6) (S)-2-Hydroxyglutarate <=> 2-Oxoglutarate. Reaction R12217 (KR75_13095), as in step 7 of module M00956.
(7) From the product of step 4: Glutarate <=> Glutaryl-CoA. Reaction R13035. No gene is listed for this step.
(8) Glutaryl-CoA <=> Crotonoyl-CoA. Reaction R02488. No gene is listed for this step.
(9) Crotonoyl-CoA <=> (S)-3-Hydroxybutanoyl-CoA. (S)-3-Hydroxybutanoyl-CoA <=> Crotonoyl-CoA + H2O (R03026, EC 4.2.1.17). Catalysed by enoyl-CoA hydratase: KR75_19700; 3-hydroxyacyl-CoA dehydrogenase / enoyl-CoA hydratase / 3-hydroxybutyryl-CoA epimerase: KR75_01160; 3-hydroxyacyl-CoA dehydrogenase / enoyl-CoA hydratase / 3-hydroxybutyryl-CoA epimerase / enoyl-CoA isomerase: KR75_09235.
(10) (S)-3-Hydroxybutanoyl-CoA <=> Acetoacetyl-CoA. (S)-3-Hydroxybutanoyl-CoA + NAD+ <=> Acetoacetyl-CoA + NADH + H+ (R01975, EC 1.1.1.35). Catalysed by 3-hydroxyacyl-CoA dehydrogenase / enoyl-CoA hydratase / 3-hydroxybutyryl-CoA epimerase: KR75_01160; 3-hydroxyacyl-CoA dehydrogenase / enoyl-CoA hydratase / 3-hydroxybutyryl-CoA epimerase / enoyl-CoA isomerase: KR75_09235.
(11) Acetoacetyl-CoA <=> Acetyl-CoA. 2 Acetyl-CoA <=> CoA + Acetoacetyl-CoA (R00238, EC 2.3.1.16, 2.3.1.9). Catalysed by acetyl-CoA C-acetyltransferase: KR75_03925, KR75_19815, KR75_23135; acetyl-CoA acyltransferase: fadI, fadA.

Formaldehyde assimilation, serine pathway (module M00346, partly present)
(1) Glycine <=> L-Serine. 5,10-Methylenetetrahydrofolate + Glycine + H2O <=> Tetrahydrofolate + L-Serine (R00945, EC 2.1.2.1). Catalysed by glycine hydroxymethyltransferase: KR75_01895.
(2) L-Serine <=> Hydroxypyruvate. Reaction R00588. No gene is listed for this step.
(3) Hydroxypyruvate <=> D-Glycerate. D-Glycerate + NAD+ <=> Hydroxypyruvate + NADH + H+ (R01388, EC 1.1.1.81). Catalysed by glyoxylate/hydroxypyruvate/2-ketogluconate reductase: KR75_07135; glyoxylate/hydroxypyruvate reductase: KR75_02485, KR75_17455.
(4) D-Glycerate <=> 2-Phospho-D-glycerate. D-Glycerate + ATP <=> 2-Phospho-D-glycerate + ADP (R08572, EC 2.7.1.165). Catalysed by glycerate 2-kinase: KR75_03280, KR75_05205; glycerate 2-kinase: KR75_18855.
(5) 2-Phospho-D-glycerate <=> Phosphoenolpyruvate. 2-Phospho-D-glycerate <=> Phosphoenolpyruvate + H2O (R00658, EC 4.2.1.11). Catalysed by enolase 1/2/3: KR75_03245, KR75_26605.
(6) Phosphoenolpyruvate <=> Oxaloacetate. Reaction R00345 (KR75_08750), as in step 1 of module M00168.
(7) Oxaloacetate <=> (S)-Malate. Reaction R00342 (KR75_05760), as in step 2 of module M00168.
(8) (S)-Malate <=> L-Malyl-CoA. Reaction R01256. No gene is listed for this step.
(9) L-Malyl-CoA <=> Glyoxylate. Reaction R00473. No gene is listed for this step.
(10) Glyoxylate <=> Glycine. Reaction R00588. No gene is listed for this step.

Xylene degradation, xylene => methylbenzoate (module M00537, partly present)
(1) p-Xylene <=> 4-Methylbenzyl alcohol. Reaction R05288. No gene is listed for this step.
(2) 4-Methylbenzyl alcohol <=> p-Tolualdehyde. 4-Methylbenzyl alcohol + NAD+ <=> p-Tolualdehyde + NADH + H+ (R05282, EC 1.1.1.90). Catalysed by aryl-alcohol dehydrogenase: KR75_22540.
(3) p-Tolualdehyde <=> Toluate. p-Tolualdehyde + NADP+ + H2O <=> Toluate + NADPH + H+ (R05289, EC 1.2.1.28). Catalysed by benzaldehyde dehydrogenase (NAD): KR75_22395.
(4) New starting compound: o-Xylene <=> 2-Methylbenzyl alcohol. Reaction R05442. No gene is listed for this step.
(5) 2-Methylbenzyl alcohol <=> 2-Methylbenzaldehyde. 2-Methylbenzyl alcohol + NAD+ <=> 2-Methylbenzaldehyde + NADH + H+ (R05348, EC 1.1.1.90). Catalysed by aryl-alcohol dehydrogenase: KR75_22540.
(6) 2-Methylbenzaldehyde <=> o-Toluate. 2-Methylbenzaldehyde + NADP+ + H2O <=> o-Toluate + NADPH + H+ (R05663, EC 1.2.1.28). Catalysed by benzaldehyde dehydrogenase (NAD): KR75_22395.
